KBase model GCF_000816145.1: Starch and sucrose metabolism
Organism: Pseudothermotoga hypogea DSM 11164 = NBRC 106472
4 reactions and 5 genes.
The model file names no subsystems; reactions are grouped by the subsystem or pathway that their identifiers have in BiGG, VMH, KEGG or MetaCyc, so a group may be only a fragment of its pathway.

- H2O + Maltose → 2 D-Glucose in the cytosol. maltose glucohydrolase (EC 3.2.1.20), encoded by AJ81_RS02395.
- ATP + Glucose-1-phosphate ⇌ PPi + ADPglucose in the cytosol. ATP:alpha-D-glucose-1-phosphate adenylyltransferase (EC 2.7.7.27), encoded by AJ81_RS06645 and AJ81_RS06650.
- H2O + CELB → 2 beta-D-Glucose in the cytosol. cellobiose glucohydrolase (EC 3.2.1.21), encoded by AJ81_RS09955 and AJ81_RS08040.
- H2O + CELB → 2 D-Glucose in the cytosol. cellobiose glucohydrolase (EC 3.2.1.21, 3.2.1.74), encoded by AJ81_RS09955 and AJ81_RS08040.

Genes: AJ81_RS02395, AJ81_RS06645, AJ81_RS06650, AJ81_RS09955, AJ81_RS08040